One subsystem of KBase model GCF_000577895.1, a genome-scale metabolic model of Clostridium bornimense: 54 reactions and 39 genes.
The model file names no subsystems; reactions are grouped by the subsystem or pathway that their identifiers have in BiGG, VMH, KEGG or MetaCyc, so a group may be only a fragment of its pathway.

- ATP + CMP + H+ ⇌ ADP + CDP in the cytosol. ATP:CMP phosphotransferase (EC 2.7.4.14, 2.7.4.25), encoded by CM240_RS05975.
- CDP + trdrd → H2O + dCDP + trdox in the cytosol. 2'-Deoxycytidine diphosphate:oxidized-thioredoxin 2'-oxidoreductase (EC 1.17.4.1), encoded by CM240_RS13210 or CM240_RS13205.
- ATP + dCDP ⇌ ADP + dCTP in the cytosol. ATP:dCDP phosphotransferase (EC 2.7.4.6), encoded by CM240_RS04065 and CM240_RS03665.
- dCTP + Cytidine ⇌ CMP + H+ + dCDP in the cytosol. dCTP:cytidine 5'-phosphotransferase (EC 2.7.1.48), encoded by CM240_RS09660.
- ATP + H+ + dCMP ⇌ ADP + dCDP in the cytosol. ATP:dCMP phosphotransferase (EC 2.7.4.14, 2.7.4.25), encoded by CM240_RS05975.
- Uridine + dCTP ⇌ H+ + UMP + dCDP in the cytosol. dCTP:uridine 5'-phosphotransferase (EC 2.7.1.48), encoded by CM240_RS09660.
- dATP + Uridine ⇌ H+ + UMP + dADP in the cytosol. dATP:uridine 5'-phosphotransferase (EC 2.7.1.48), encoded by CM240_RS09660.
- Uridine + TTP ⇌ H+ + UMP + dTDP in the cytosol. dTTP:uridine 5'-phosphotransferase (EC 2.7.1.48), encoded by CM240_RS09660.
- UTP + Uridine ⇌ UDP + H+ + UMP in the cytosol. UTP:uridine 5'-phosphotransferase (EC 2.7.1.48), encoded by CM240_RS09660.
- dGTP + Uridine ⇌ H+ + UMP + dGDP in the cytosol. dGTP:uridine 5'-phosphotransferase (EC 2.7.1.48), encoded by CM240_RS09660.
- GTP + Uridine ⇌ GDP + H+ + UMP in the cytosol. GTP:uridine 5'-phosphotransferase (EC 2.7.1.48), encoded by CM240_RS09660 or CM240_RS04700.
- ATP + Uridine ⇌ ADP + H+ + UMP in the cytosol. ATP:uridine 5'-phosphotransferase (EC 2.7.1.48), encoded by CM240_RS09660 or CM240_RS04700.
- Uridine + dUTP ⇌ H+ + UMP + dUDP in the cytosol. dUTP:uridine 5'-phosphotransferase (EC 2.7.1.48), encoded by CM240_RS09660.
- ITP + Uridine ⇌ H+ + IDP + UMP in the cytosol. ITP:uridine 5'-phosphotransferase (EC 2.7.1.48), encoded by CM240_RS09660 or CM240_RS04700.
- ITP + Cytidine ⇌ CMP + H+ + IDP in the cytosol. ITP:cytidine 5'-phosphotransferase (EC 2.7.1.48), encoded by CM240_RS05975.
- ATP + H+ + UMP → ADP + UDP in the cytosol. ATP:UMP phosphotransferase (EC 2.7.4.14, 2.7.4.22, 2.7.4.4), no gene assigned.
- dUTP + Cytidine ⇌ CMP + H+ + dUDP in the cytosol. dUTP:cytidine 5'-phosphotransferase (EC 2.7.1.48), encoded by CM240_RS09660.
- ATP + dUDP ⇌ ADP + dUTP in the cytosol. ATP:dUDP phosphotransferase (EC 2.7.4.6), encoded by CM240_RS04065 and CM240_RS03665.
- H2O + dUTP → PPi + 2 H+ + dUMP in the cytosol. dUTP nucleotidohydrolase (EC 3.6.1.19, 3.6.1.23), encoded by CM240_RS11915.
- ATP + Deoxyuridine ⇌ ADP + H+ + dUMP in the cytosol. ATP:deoxyuridine 5'-phosphotransferase (EC 2.7.1.21), encoded by CM240_RS11375.
- 5-10-Methylenetetrahydrofolate + dUMP → dTMP + Dihydrofolate in the cytosol. 5,10-Methylenetetrahydrofolate:dUMP C-methyltransferase (EC 2.1.1.45), encoded by CM240_RS12865.
- ATP + Thymidine ⇌ ADP + H+ + dTMP in the cytosol. ATP:thymidine 5'-phosphotransferase (EC 2.7.1.21), encoded by CM240_RS11375.
- ATP + H+ + dTMP ⇌ ADP + dTDP in the cytosol. ATP:dTMP phosphotransferase (EC 2.7.4.12, 2.7.4.13, 2.7.4.9), encoded by CM240_RS00745.
- TTP + Cytidine ⇌ CMP + H+ + dTDP in the cytosol. dTTP:cytidine 5'-phosphotransferase (EC 2.7.1.48), encoded by CM240_RS09660.
- ATP + dTDP ⇌ ADP + TTP in the cytosol. ATP:dTDP phosphotransferase (EC 2.7.4.6), encoded by CM240_RS04065 and CM240_RS03665.
- dGTP + Cytidine ⇌ CMP + H+ + dGDP in the cytosol. dGTP:cytidine 5'-phosphotransferase (EC 2.7.1.48), encoded by CM240_RS09660.
- dATP + Cytidine ⇌ CMP + H+ + dADP in the cytosol. dATP:cytidine 5'-phosphotransferase (EC 2.7.1.48), encoded by CM240_RS09660.
- NADPH + H+ + trdox ⇌ NADP + trdrd in the cytosol. NADPH:oxidized-thioredoxin oxidoreductase (EC 1.6.4.5, 1.8.1.9), encoded by CM240_RS00985 and CM240_RS06355.
- CTP + trdrd → H2O + dCTP + trdox in the cytosol. 2'-Deoxyuridine 5'-triphosphate:oxydized-thioredoxin 2'-oxidoreductase (EC 1.17.4.2), encoded by CM240_RS02485.
- UTP + trdrd → H2O + dUTP + trdox in the cytosol. 2'-Deoxyuridine 5'-triphosphate:oxydized-thioredoxin 2'-oxidoreductase (EC 1.17.4.2), encoded by CM240_RS02485.
- UDP + trdrd → H2O + dUDP + trdox in the cytosol. 2'-Deoxyuridine 5'-diphosphate:oxidized-thioredoxin 2'-oxidoreductase (EC 1.17.4.1), encoded by CM240_RS13210 or CM240_RS13205.
- ATP + CDP ⇌ ADP + CTP in the cytosol. ATP:CDP phosphotransferase (EC 2.7.4.6), encoded by CM240_RS04065 and CM240_RS03665.
- ATP + NH3 + UTP ⇌ ADP + Phosphate + CTP + 2 H+ in the cytosol. UTP:ammonia ligase(ADP-forming) (EC 6.3.4.2), encoded by CM240_RS11390.
- H2O + H+ + dCMP → NH3 + dUMP in the cytosol. dCMP aminohydrolase (EC 3.5.4.12), encoded by CM240_RS07510.
- PRPP + Orotate → PPi + H+ + Orotidylic acid in the cytosol. Orotidine-5'-phosphate:diphosphate phospho-alpha-D-ribosyl-transferase (EC 2.4.2.10), encoded by CM240_RS14710.
- H+ + Orotidylic acid → CO2 + UMP in the cytosol. orotidine-5'-phosphate carboxy-lyase (UMP-forming) (EC 4.1.1.23), encoded by CM240_RS10735.
- H2O + S-Dihydroorotate ⇌ H+ + N-Carbamoyl-L-aspartate in the cytosol. (S)-Dihydroorotate amidohydrolase (EC 3.5.2.3), encoded by CM240_RS10740.
- GTP + Cytidine ⇌ GDP + CMP + H+ in the cytosol. GTP:cytidine 5'-phosphotransferase (EC 2.7.1.-, 2.7.1.48), encoded by CM240_RS09660 or CM240_RS04700.
- H2O + H+ + 5-Methylcytosine → NH3 + Thymine in the cytosol. 5-Methylcytosine aminohydrolase (EC 3.5.4.1), encoded by CM240_RS05240.
- H2O + UppppU → UTP + H+ + UMP in the cytosol. P1,P4-bis(5'-uridyl)-tetraphosphate uridylohydrolase (EC 3.6.1.17), encoded by CM240_RS07290.
- H2O + ATP + L-Glutamine + UTP → ADP + Phosphate + L-Glutamate + CTP + 2 H+ in the cytosol. UTP:L-glutamine amido-ligase (ADP-forming) (EC 6.3.4.2), encoded by CM240_RS11390.
- UTP + Cytidine ⇌ UDP + CMP + H+ in the cytosol. UTP:cytidine 5'-phosphotransferase (EC 2.7.1.48), encoded by CM240_RS09660 or CM240_RS04700.
- ATP + UDP ⇌ ADP + UTP in the cytosol. ATP:UDP phosphotransferase (EC 2.7.4.6), encoded by CM240_RS04065 and CM240_RS03665.
- H2O + 2 ATP + L-Glutamine + H2CO3 → 2 ADP + Phosphate + L-Glutamate + 2 H+ + Carbamoylphosphate in the cytosol. hydrogen-carbonate:L-glutamine amido-ligase (ADP-forming, carbamate-phosphorylating) (EC 6.3.5.5), encoded by CM240_RS10720 and CM240_RS10715.
- L-Aspartate + Carbamoylphosphate → Phosphate + H+ + N-Carbamoyl-L-aspartate in the cytosol. Carbamoyl-phosphate:L-aspartate carbamoyltransferase (EC 2.1.3.2), no gene assigned.
- ATP + Cytidine ⇌ ADP + CMP + H+ in the cytosol. ATP:cytidine 5'-phosphotransferase (EC 2.7.1.-, 2.7.1.213, 2.7.1.48), encoded by CM240_RS09660 or CM240_RS04700.
- H2O + H+ + Deoxycytidine → NH3 + Deoxyuridine in the cytosol. Deoxycytidine aminohydrolase (EC 3.5.4.14, 3.5.4.5), encoded by CM240_RS08725 and CM240_RS07255.
- Phosphate + Deoxyuridine ⇌ Uracil + deoxyribose-1-phosphate in the cytosol. deoxyuridine:orthophosphate 2-deoxy-D-ribosyltransferase (EC 2.4.2.1, 2.4.2.23, 2.4.2.3), encoded by (CM240_RS10320 and CM240_RS07080 and CM240_RS07075) or CM240_RS07070.
- Uracil + ribose-5-phosphate → H2O + Pseudouridine 5'-phosphate in the cytosol. uracil hydro-lyase (adding D-ribose 5-phosphate;pseudouridine-5'-phosphate-forming) (EC 3.2.-.-, 4.2.1.70), encoded by (CM240_RS08400 and CM240_RS11950 and CM240_RS01750) or (CM240_RS07375 and CM240_RS10865 and CM240_RS05960 and CM240_RS06635 and CM240_RS07865).
- Uracil + PRPP → PPi + H+ + UMP in the cytosol. UMP:diphosphate phospho-alpha-D-ribosyltransferase (EC 2.4.2.9), encoded by CM240_RS07860 and CM240_RS11335.
- Phosphate + Uridine ⇌ Uracil + Ribose 1-phosphate in the cytosol. Uridine:phosphate alpha-D-ribosyltransferase (EC 2.4.2.2, 2.4.2.3), encoded by CM240_RS07070.
- Phosphate + Cytidine ⇌ Cytosine + Ribose 1-phosphate in the cytosol. Cytidine:orthophosphate alpha-D-ribosyltransferase (EC 2.4.2.2), encoded by CM240_RS07070.
- H2O + H+ + Cytosine → NH3 + Uracil in the cytosol. Cytosine aminohydrolase (EC 3.5.4.1), encoded by CM240_RS05240.
- H2O + H+ + Cytidine → NH3 + Uridine in the cytosol. Cytidine aminohydrolase (EC 3.5.4.5), encoded by CM240_RS08725 and CM240_RS07255.

Genes: CM240_RS05975, CM240_RS04065, CM240_RS03665, CM240_RS09660, CM240_RS02485, CM240_RS10735, CM240_RS05240, CM240_RS07510, CM240_RS14710, CM240_RS10740, CM240_RS04700, CM240_RS11375, CM240_RS08400, CM240_RS11950, CM240_RS01750, CM240_RS07375, CM240_RS10865, CM240_RS05960, CM240_RS06635, CM240_RS07865, CM240_RS07860, CM240_RS11335, CM240_RS11390, CM240_RS07290, CM240_RS10720, CM240_RS10715, CM240_RS07070, CM240_RS08725, CM240_RS07255, CM240_RS13210, CM240_RS13205, CM240_RS10320, CM240_RS07080, CM240_RS07075, CM240_RS11915, CM240_RS00745, CM240_RS00985, CM240_RS06355, CM240_RS12865

Subsystem: Pyrimidine metabolism